160491.19 (emmamglass/PATHGENN): D-Alanine metabolism
Organism: Streptococcus pyogenes str. Manfredo
3 reactions and 4 genes.
The model file names no subsystems; reactions are grouped by the subsystem or pathway that their identifiers have in BiGG, VMH, KEGG or MetaCyc, so a group may be only a fragment of its pathway.
Gene identifiers with a prefix, such as spg:SpyM3_1563, appear to be sequence matches in KEGG and can belong to other species.

reaction | equation | compartment | EC | gene rule | PMID
ALAR | L-Alanine <=> D-Alanine | cytosol | 5.1.1.1 | spg:SpyM3_1563 | -
ALAALAr | 2 D-Alanine + ATP => ADP + Phosphate + H+ + Ala-Ala | cytosol | 6.3.2.4 | spm:spyM18_1431 | -
D-Alanine:poly(ribitol phosphate) ligase (AMP-forming) | (Ribitol phosphate)n + ATP + D-Alanine <=> O-D-Alanyl-poly(ribitol phosphate) + PPi + AMP + H+ | cytosol | 6.1.1.13 | spm:spyM18_1324 or spy:SPy_1310 | -